Path2Models BMID000000142550: Glycosaminoglycan degradation
Organism: Lactobacillus rhamnosus ATCC 8530
1 reaction and 1 gene.
The model assigns no subsystems; reactions are grouped by the KEGG pathway of their KEGG reaction, so a group may be only a fragment of its pathway. Arrows are two-way because the pipeline did not curate directions.

- H2O + MNXM9339 ⇌ D-glucopyranuronate + MNXM9322 in the intracellular. MNXR17580_i (EC 3.2.1.31), encoded by LRHK_46.